Protein assembly in Homo sapiens
Subsystem of blankName (saracardoso/Metabolic_Models), a genome-scale metabolic model of Homo sapiens. It holds 24 reactions and 13 genes.

reaction | equation | compartment | EC | gene rule | PMID
MAR05151 | 1827 ATP + 13 glycyl-tRNA(gly) + 1828 H2O + 63 L-alanyl-tRNA(ala) + 27 L-arginyl-tRNA(arg) + 17 L-asparaginyl-tRNA(asn) + 36 L-aspartyl-tRNA(asp) + 35 L-cysteinyl-tRNA(cys) + 20 L-glutaminyl-tRNA(gln) + 62 L-glutamyl-tRNA(glu) + 16 L-histidyl-tRNA(his) + 9 L-isoleucyl-tRNA(ile) + 64 L-leucyl-tRNA(leu) + 60 L-lysyl-tRNA(lys) + 7 L-methionyl-tRNA(met) + 35 L-phenylalanyl-tRNA(phe) + 24 L-prolyl-tRNA(pro) + 28 L-seryl-tRNA(ser) + 29 L-threonyl-tRNA(thr) + 2 L-tryptophanyl-tRNA(trp) + 19 L-tyrosyl-tRNA(tyr) + 43 L-valyl-tRNA(val) -> 1827 ADP + albumin + 2425 H+ + 1827 Pi + 63 tRNA(ala) + 27 tRNA(arg) + 17 tRNA(asn) + 36 tRNA(asp) + 35 tRNA(cys) + 20 tRNA(gln) + 62 tRNA(glu) + 13 tRNA(gly) + 16 tRNA(his) + 9 tRNA(ile) + 64 tRNA(leu) + 60 tRNA(lys) + 7 tRNA(met) + 35 tRNA(phe) + 24 tRNA(pro) + 28 tRNA(ser) + 29 tRNA(thr) + 2 tRNA(trp) + 19 tRNA(tyr) + 43 tRNA(val) | cytosol | - | ALB | - Closed in the default model.
MAR05152 | 1269 ATP + 16 glycyl-tRNA(gly) + 1270 H2O + 34 L-alanyl-tRNA(ala) + 16 L-arginyl-tRNA(arg) + 19 L-asparaginyl-tRNA(asn) + 25 L-aspartyl-tRNA(asp) + 3 L-cysteinyl-tRNA(cys) + 17 L-glutaminyl-tRNA(gln) + 29 L-glutamyl-tRNA(glu) + 9 L-histidyl-tRNA(his) + 20 L-isoleucyl-tRNA(ile) + 59 L-leucyl-tRNA(leu) + 26 L-lysyl-tRNA(lys) + 14 L-methionyl-tRNA(met) + 25 L-phenylalanyl-tRNA(phe) + 16 L-prolyl-tRNA(pro) + 30 L-seryl-tRNA(ser) + 29 L-threonyl-tRNA(thr) + 3 L-tryptophanyl-tRNA(trp) + 9 L-tyrosyl-tRNA(tyr) + 24 L-valyl-tRNA(val) -> 1269 ADP + antichymotrypsin + 1680 H+ + 1269 Pi + 34 tRNA(ala) + 16 tRNA(arg) + 19 tRNA(asn) + 25 tRNA(asp) + 3 tRNA(cys) + 17 tRNA(gln) + 29 tRNA(glu) + 16 tRNA(gly) + 9 tRNA(his) + 20 tRNA(ile) + 59 tRNA(leu) + 26 tRNA(lys) + 14 tRNA(met) + 25 tRNA(phe) + 16 tRNA(pro) + 30 tRNA(ser) + 29 tRNA(thr) + 3 tRNA(trp) + 9 tRNA(tyr) + 24 tRNA(val) | cytosol | - | SERPINA3 | - Closed in the default model.
MAR05153 | 1254 ATP + 24 glycyl-tRNA(gly) + 1255 H2O + 26 L-alanyl-tRNA(ala) + 7 L-arginyl-tRNA(arg) + 19 L-asparaginyl-tRNA(asn) + 24 L-aspartyl-tRNA(asp) + 3 L-cysteinyl-tRNA(cys) + 18 L-glutaminyl-tRNA(gln) + 32 L-glutamyl-tRNA(glu) + 13 L-histidyl-tRNA(his) + 20 L-isoleucyl-tRNA(ile) + 51 L-leucyl-tRNA(leu) + 34 L-lysyl-tRNA(lys) + 10 L-methionyl-tRNA(met) + 27 L-phenylalanyl-tRNA(phe) + 19 L-prolyl-tRNA(pro) + 25 L-seryl-tRNA(ser) + 30 L-threonyl-tRNA(thr) + 3 L-tryptophanyl-tRNA(trp) + 6 L-tyrosyl-tRNA(tyr) + 27 L-valyl-tRNA(val) -> 1254 ADP + antitrypsin + 1657 H+ + 1254 Pi + 26 tRNA(ala) + 7 tRNA(arg) + 19 tRNA(asn) + 24 tRNA(asp) + 3 tRNA(cys) + 18 tRNA(gln) + 32 tRNA(glu) + 24 tRNA(gly) + 13 tRNA(his) + 20 tRNA(ile) + 51 tRNA(leu) + 34 tRNA(lys) + 10 tRNA(met) + 27 tRNA(phe) + 19 tRNA(pro) + 25 tRNA(ser) + 30 tRNA(thr) + 3 tRNA(trp) + 6 tRNA(tyr) + 27 tRNA(val) | cytosol | - | SERPINA1 | - Closed in the default model.
MAR05154 | 13683 ATP + 207 glycyl-tRNA(gly) + 13684 H2O + 275 L-alanyl-tRNA(ala) + 150 L-arginyl-tRNA(arg) + 247 L-asparaginyl-tRNA(asn) + 233 L-aspartyl-tRNA(asp) + 25 L-cysteinyl-tRNA(cys) + 230 L-glutaminyl-tRNA(gln) + 298 L-glutamyl-tRNA(glu) + 115 L-histidyl-tRNA(his) + 285 L-isoleucyl-tRNA(ile) + 533 L-leucyl-tRNA(leu) + 357 L-lysyl-tRNA(lys) + 79 L-methionyl-tRNA(met) + 224 L-phenylalanyl-tRNA(phe) + 171 L-prolyl-tRNA(pro) + 392 L-seryl-tRNA(ser) + 300 L-threonyl-tRNA(thr) + 37 L-tryptophanyl-tRNA(trp) + 151 L-tyrosyl-tRNA(tyr) + 252 L-valyl-tRNA(val) -> 13683 ADP + apoB100 + 18220 H+ + 13683 Pi + 275 tRNA(ala) + 150 tRNA(arg) + 247 tRNA(asn) + 233 tRNA(asp) + 25 tRNA(cys) + 230 tRNA(gln) + 298 tRNA(glu) + 207 tRNA(gly) + 115 tRNA(his) + 285 tRNA(ile) + 533 tRNA(leu) + 357 tRNA(lys) + 79 tRNA(met) + 224 tRNA(phe) + 171 tRNA(pro) + 392 tRNA(ser) + 300 tRNA(thr) + 37 tRNA(trp) + 151 tRNA(tyr) + 252 tRNA(val) | cytosol | - | APOB | - Closed in the default model.
MAR05155 | 372 ATP + 6 glycyl-tRNA(gly) + 373 H2O + 11 L-alanyl-tRNA(ala) + 9 L-arginyl-tRNA(arg) + L-asparaginyl-tRNA(asn) + 8 L-aspartyl-tRNA(asp) + 2 L-cysteinyl-tRNA(cys) + 7 L-glutaminyl-tRNA(gln) + 5 L-glutamyl-tRNA(glu) + L-histidyl-tRNA(his) + 4 L-isoleucyl-tRNA(ile) + 20 L-leucyl-tRNA(leu) + 4 L-lysyl-tRNA(lys) + 5 L-methionyl-tRNA(met) + 3 L-phenylalanyl-tRNA(phe) + 9 L-prolyl-tRNA(pro) + 8 L-seryl-tRNA(ser) + 6 L-threonyl-tRNA(thr) + 4 L-tyrosyl-tRNA(tyr) + 11 L-valyl-tRNA(val) -> 372 ADP + apo-[ACP] + 496 H+ + 372 Pi + 11 tRNA(ala) + 9 tRNA(arg) + tRNA(asn) + 8 tRNA(asp) + 2 tRNA(cys) + 7 tRNA(gln) + 5 tRNA(glu) + 6 tRNA(gly) + tRNA(his) + 4 tRNA(ile) + 20 tRNA(leu) + 4 tRNA(lys) + 5 tRNA(met) + 3 tRNA(phe) + 9 tRNA(pro) + 8 tRNA(ser) + 6 tRNA(thr) + 4 tRNA(tyr) + 11 tRNA(val) | cytosol | - | - | - Closed in the default model.
MAR05156 | 261 ATP + 3 glycyl-tRNA(gly) + 262 H2O + 3 L-alanyl-tRNA(ala) + L-arginyl-tRNA(arg) + L-asparaginyl-tRNA(asn) + 13 L-aspartyl-tRNA(asp) + L-cysteinyl-tRNA(cys) + 3 L-glutaminyl-tRNA(gln) + 9 L-glutamyl-tRNA(glu) + L-histidyl-tRNA(his) + 8 L-isoleucyl-tRNA(ile) + 10 L-leucyl-tRNA(leu) + 7 L-lysyl-tRNA(lys) + 5 L-methionyl-tRNA(met) + 3 L-phenylalanyl-tRNA(phe) + 5 L-prolyl-tRNA(pro) + 3 L-seryl-tRNA(ser) + L-threonyl-tRNA(thr) + 4 L-tyrosyl-tRNA(tyr) + 6 L-valyl-tRNA(val) -> 261 ADP + 334 H+ + mitoApo-[ACP] + 261 Pi + 3 tRNA(ala) + tRNA(arg) + tRNA(asn) + 13 tRNA(asp) + tRNA(cys) + 3 tRNA(gln) + 9 tRNA(glu) + 3 tRNA(gly) + tRNA(his) + 8 tRNA(ile) + 10 tRNA(leu) + 7 tRNA(lys) + 5 tRNA(met) + 3 tRNA(phe) + 5 tRNA(pro) + 3 tRNA(ser) + tRNA(thr) + 4 tRNA(tyr) + 6 tRNA(val) | cytosol | - | - | - Closed in the default model.
MAR05157 | 249 ATP + 3 glycyl-tRNA(gly) + 250 H2O + 5 L-alanyl-tRNA(ala) + 4 L-arginyl-tRNA(arg) + L-asparaginyl-tRNA(asn) + 4 L-aspartyl-tRNA(asp) + 3 L-glutaminyl-tRNA(gln) + 8 L-glutamyl-tRNA(glu) + 4 L-isoleucyl-tRNA(ile) + 12 L-leucyl-tRNA(leu) + 9 L-lysyl-tRNA(lys) + 2 L-methionyl-tRNA(met) + 4 L-phenylalanyl-tRNA(phe) + 4 L-prolyl-tRNA(pro) + 9 L-seryl-tRNA(ser) + 3 L-threonyl-tRNA(thr) + L-tryptophanyl-tRNA(trp) + 7 L-valyl-tRNA(val) -> 249 ADP + apoC1 + 333 H+ + 249 Pi + 5 tRNA(ala) + 4 tRNA(arg) + tRNA(asn) + 4 tRNA(asp) + 3 tRNA(gln) + 8 tRNA(glu) + 3 tRNA(gly) + 4 tRNA(ile) + 12 tRNA(leu) + 9 tRNA(lys) + 2 tRNA(met) + 4 tRNA(phe) + 4 tRNA(pro) + 9 tRNA(ser) + 3 tRNA(thr) + tRNA(trp) + 7 tRNA(val) | cytosol | - | APOC1 | -
MAR05158 | 303 ATP + 5 glycyl-tRNA(gly) + 304 H2O + 7 L-alanyl-tRNA(ala) + 2 L-arginyl-tRNA(arg) + L-asparaginyl-tRNA(asn) + 4 L-aspartyl-tRNA(asp) + 8 L-glutaminyl-tRNA(gln) + 8 L-glutamyl-tRNA(glu) + L-isoleucyl-tRNA(ile) + 15 L-leucyl-tRNA(leu) + 6 L-lysyl-tRNA(lys) + 3 L-methionyl-tRNA(met) + 4 L-phenylalanyl-tRNA(phe) + 5 L-prolyl-tRNA(pro) + 9 L-seryl-tRNA(ser) + 10 L-threonyl-tRNA(thr) + L-tryptophanyl-tRNA(trp) + 5 L-tyrosyl-tRNA(tyr) + 7 L-valyl-tRNA(val) -> 303 ADP + apoC2 + 400 H+ + 303 Pi + 7 tRNA(ala) + 2 tRNA(arg) + tRNA(asn) + 4 tRNA(asp) + 8 tRNA(gln) + 8 tRNA(glu) + 5 tRNA(gly) + tRNA(ile) + 15 tRNA(leu) + 6 tRNA(lys) + 3 tRNA(met) + 4 tRNA(phe) + 5 tRNA(pro) + 9 tRNA(ser) + 10 tRNA(thr) + tRNA(trp) + 5 tRNA(tyr) + 7 tRNA(val) | cytosol | - | APOC2 | - Closed in the default model.
MAR05159 | 297 ATP + 3 glycyl-tRNA(gly) + 298 H2O + 15 L-alanyl-tRNA(ala) + 4 L-arginyl-tRNA(arg) + 7 L-aspartyl-tRNA(asp) + 6 L-glutaminyl-tRNA(gln) + 5 L-glutamyl-tRNA(glu) + L-histidyl-tRNA(his) + 11 L-leucyl-tRNA(leu) + 6 L-lysyl-tRNA(lys) + 3 L-methionyl-tRNA(met) + 4 L-phenylalanyl-tRNA(phe) + 3 L-prolyl-tRNA(pro) + 12 L-seryl-tRNA(ser) + 5 L-threonyl-tRNA(thr) + 3 L-tryptophanyl-tRNA(trp) + 2 L-tyrosyl-tRNA(tyr) + 9 L-valyl-tRNA(val) -> 297 ADP + apoC3 + 394 H+ + 297 Pi + 15 tRNA(ala) + 4 tRNA(arg) + 7 tRNA(asp) + 6 tRNA(gln) + 5 tRNA(glu) + 3 tRNA(gly) + tRNA(his) + 11 tRNA(leu) + 6 tRNA(lys) + 3 tRNA(met) + 4 tRNA(phe) + 3 tRNA(pro) + 12 tRNA(ser) + 5 tRNA(thr) + 3 tRNA(trp) + 2 tRNA(tyr) + 9 tRNA(val) | cytosol | - | APOC3 | - Closed in the default model.
MAR05160 | 8022 ATP + 262 glycyl-tRNA(gly) + 8023 H2O + 134 L-alanyl-tRNA(ala) + 134 L-arginyl-tRNA(arg) + 138 L-asparaginyl-tRNA(asn) + 176 L-aspartyl-tRNA(asp) + 48 L-cysteinyl-tRNA(cys) + 110 L-glutaminyl-tRNA(gln) + 186 L-glutamyl-tRNA(glu) + 62 L-histidyl-tRNA(his) + 104 L-isoleucyl-tRNA(ile) + 166 L-leucyl-tRNA(leu) + 154 L-lysyl-tRNA(lys) + 48 L-methionyl-tRNA(met) + 98 L-phenylalanyl-tRNA(phe) + 114 L-prolyl-tRNA(pro) + 278 L-seryl-tRNA(ser) + 182 L-threonyl-tRNA(thr) + 60 L-tryptophanyl-tRNA(trp) + 98 L-tyrosyl-tRNA(tyr) + 122 L-valyl-tRNA(val) -> 8022 ADP + fibrinogen + 10622 H+ + 8022 Pi + 134 tRNA(ala) + 134 tRNA(arg) + 138 tRNA(asn) + 176 tRNA(asp) + 48 tRNA(cys) + 110 tRNA(gln) + 186 tRNA(glu) + 262 tRNA(gly) + 62 tRNA(his) + 104 tRNA(ile) + 166 tRNA(leu) + 154 tRNA(lys) + 48 tRNA(met) + 98 tRNA(phe) + 114 tRNA(pro) + 278 tRNA(ser) + 182 tRNA(thr) + 60 tRNA(trp) + 98 tRNA(tyr) + 122 tRNA(val) | cytosol | - | FGA | - Closed in the default model.
MAR05161 | 1218 ATP + 31 glycyl-tRNA(gly) + 1219 H2O + 30 L-alanyl-tRNA(ala) + 9 L-arginyl-tRNA(arg) + 21 L-asparaginyl-tRNA(asn) + 25 L-aspartyl-tRNA(asp) + 12 L-cysteinyl-tRNA(cys) + 17 L-glutaminyl-tRNA(gln) + 25 L-glutamyl-tRNA(glu) + 13 L-histidyl-tRNA(his) + 18 L-isoleucyl-tRNA(ile) + 31 L-leucyl-tRNA(leu) + 35 L-lysyl-tRNA(lys) + 5 L-methionyl-tRNA(met) + 8 L-phenylalanyl-tRNA(phe) + 21 L-prolyl-tRNA(pro) + 18 L-seryl-tRNA(ser) + 22 L-threonyl-tRNA(thr) + 8 L-tryptophanyl-tRNA(trp) + 21 L-tyrosyl-tRNA(tyr) + 36 L-valyl-tRNA(val) -> 1218 ADP + 1618 H+ + haptoglobin + 1218 Pi + 30 tRNA(ala) + 9 tRNA(arg) + 21 tRNA(asn) + 25 tRNA(asp) + 12 tRNA(cys) + 17 tRNA(gln) + 25 tRNA(glu) + 31 tRNA(gly) + 13 tRNA(his) + 18 tRNA(ile) + 31 tRNA(leu) + 35 tRNA(lys) + 5 tRNA(met) + 8 tRNA(phe) + 21 tRNA(pro) + 18 tRNA(ser) + 22 tRNA(thr) + 8 tRNA(trp) + 21 tRNA(tyr) + 36 tRNA(val) | cytosol | - | - | - Closed in the default model.
MAR05162 | 2430 ATP + 62 glycyl-tRNA(gly) + 2431 H2O + 37 L-alanyl-tRNA(ala) + 42 L-arginyl-tRNA(arg) + 40 L-asparaginyl-tRNA(asn) + 36 L-aspartyl-tRNA(asp) + 48 L-cysteinyl-tRNA(cys) + 31 L-glutaminyl-tRNA(gln) + 56 L-glutamyl-tRNA(glu) + 24 L-histidyl-tRNA(his) + 22 L-isoleucyl-tRNA(ile) + 48 L-leucyl-tRNA(leu) + 49 L-lysyl-tRNA(lys) + 11 L-methionyl-tRNA(met) + 21 L-phenylalanyl-tRNA(phe) + 69 L-prolyl-tRNA(pro) + 56 L-seryl-tRNA(ser) + 61 L-threonyl-tRNA(thr) + 19 L-tryptophanyl-tRNA(trp) + 30 L-tyrosyl-tRNA(tyr) + 48 L-valyl-tRNA(val) -> 2430 ADP + 3239 H+ + 2430 Pi + plasminogen + 37 tRNA(ala) + 42 tRNA(arg) + 40 tRNA(asn) + 36 tRNA(asp) + 48 tRNA(cys) + 31 tRNA(gln) + 56 tRNA(glu) + 62 tRNA(gly) + 24 tRNA(his) + 22 tRNA(ile) + 48 tRNA(leu) + 49 tRNA(lys) + 11 tRNA(met) + 21 tRNA(phe) + 69 tRNA(pro) + 56 tRNA(ser) + 61 tRNA(thr) + 19 tRNA(trp) + 30 tRNA(tyr) + 48 tRNA(val) | cytosol | - | PLG | - Closed in the default model.
MAR05163 | 1866 ATP + 49 glycyl-tRNA(gly) + 1867 H2O + 42 L-alanyl-tRNA(ala) + 44 L-arginyl-tRNA(arg) + 25 L-asparaginyl-tRNA(asn) + 35 L-aspartyl-tRNA(asp) + 26 L-cysteinyl-tRNA(cys) + 26 L-glutaminyl-tRNA(gln) + 51 L-glutamyl-tRNA(glu) + 13 L-histidyl-tRNA(his) + 22 L-isoleucyl-tRNA(ile) + 51 L-leucyl-tRNA(leu) + 29 L-lysyl-tRNA(lys) + 9 L-methionyl-tRNA(met) + 21 L-phenylalanyl-tRNA(phe) + 33 L-prolyl-tRNA(pro) + 38 L-seryl-tRNA(ser) + 36 L-threonyl-tRNA(thr) + 14 L-tryptophanyl-tRNA(trp) + 21 L-tyrosyl-tRNA(tyr) + 37 L-valyl-tRNA(val) -> 1866 ADP + 2475 H+ + 1866 Pi + prothrombin + 42 tRNA(ala) + 44 tRNA(arg) + 25 tRNA(asn) + 35 tRNA(asp) + 26 tRNA(cys) + 26 tRNA(gln) + 51 tRNA(glu) + 49 tRNA(gly) + 13 tRNA(his) + 22 tRNA(ile) + 51 tRNA(leu) + 29 tRNA(lys) + 9 tRNA(met) + 21 tRNA(phe) + 33 tRNA(pro) + 38 tRNA(ser) + 36 tRNA(thr) + 14 tRNA(trp) + 21 tRNA(tyr) + 37 tRNA(val) | cytosol | - | F2 | - Closed in the default model.
MAR05164 | 2094 ATP + 52 glycyl-tRNA(gly) + 2095 H2O + 61 L-alanyl-tRNA(ala) + 27 L-arginyl-tRNA(arg) + 34 L-asparaginyl-tRNA(asn) + 45 L-aspartyl-tRNA(asp) + 40 L-cysteinyl-tRNA(cys) + 17 L-glutaminyl-tRNA(gln) + 42 L-glutamyl-tRNA(glu) + 19 L-histidyl-tRNA(his) + 15 L-isoleucyl-tRNA(ile) + 65 L-leucyl-tRNA(leu) + 58 L-lysyl-tRNA(lys) + 10 L-methionyl-tRNA(met) + 28 L-phenylalanyl-tRNA(phe) + 32 L-prolyl-tRNA(pro) + 41 L-seryl-tRNA(ser) + 30 L-threonyl-tRNA(thr) + 8 L-tryptophanyl-tRNA(trp) + 26 L-tyrosyl-tRNA(tyr) + 48 L-valyl-tRNA(val) -> MAM00186c + 2094 ADP + 2790 H+ + 2094 Pi + 61 tRNA(ala) + 27 tRNA(arg) + 34 tRNA(asn) + 45 tRNA(asp) + 40 tRNA(cys) + 17 tRNA(gln) + 42 tRNA(glu) + 52 tRNA(gly) + 19 tRNA(his) + 15 tRNA(ile) + 65 tRNA(leu) + 58 tRNA(lys) + 10 tRNA(met) + 28 tRNA(phe) + 32 tRNA(pro) + 41 tRNA(ser) + 30 tRNA(thr) + 8 tRNA(trp) + 26 tRNA(tyr) + 48 tRNA(val) | cytosol | - | TFRC | - Closed in the default model.
MAR05165 | 951 ATP + 18 glycyl-tRNA(gly) + 952 H2O + 39 L-alanyl-tRNA(ala) + 34 L-arginyl-tRNA(arg) + L-asparaginyl-tRNA(asn) + 11 L-aspartyl-tRNA(asp) + 2 L-cysteinyl-tRNA(cys) + 32 L-glutaminyl-tRNA(gln) + 40 L-glutamyl-tRNA(glu) + 2 L-histidyl-tRNA(his) + 2 L-isoleucyl-tRNA(ile) + 41 L-leucyl-tRNA(leu) + 13 L-lysyl-tRNA(lys) + 8 L-methionyl-tRNA(met) + 4 L-phenylalanyl-tRNA(phe) + 8 L-prolyl-tRNA(pro) + 14 L-seryl-tRNA(ser) + 12 L-threonyl-tRNA(thr) + 8 L-tryptophanyl-tRNA(trp) + 4 L-tyrosyl-tRNA(tyr) + 24 L-valyl-tRNA(val) -> 951 ADP + apoE + 1264 H+ + 951 Pi + 39 tRNA(ala) + 34 tRNA(arg) + tRNA(asn) + 11 tRNA(asp) + 2 tRNA(cys) + 32 tRNA(gln) + 40 tRNA(glu) + 18 tRNA(gly) + 2 tRNA(his) + 2 tRNA(ile) + 41 tRNA(leu) + 13 tRNA(lys) + 8 tRNA(met) + 4 tRNA(phe) + 8 tRNA(pro) + 14 tRNA(ser) + 12 tRNA(thr) + 8 tRNA(trp) + 4 tRNA(tyr) + 24 tRNA(val) | cytosol | - | APOE | - Closed in the default model.
MAR05166 | 801 ATP + 11 glycyl-tRNA(gly) + 802 H2O + 23 L-alanyl-tRNA(ala) + 17 L-arginyl-tRNA(arg) + 5 L-asparaginyl-tRNA(asn) + 16 L-aspartyl-tRNA(asp) + 19 L-glutaminyl-tRNA(gln) + 30 L-glutamyl-tRNA(glu) + 6 L-histidyl-tRNA(his) + 41 L-leucyl-tRNA(leu) + 22 L-lysyl-tRNA(lys) + 4 L-methionyl-tRNA(met) + 8 L-phenylalanyl-tRNA(phe) + 10 L-prolyl-tRNA(pro) + 16 L-seryl-tRNA(ser) + 12 L-threonyl-tRNA(thr) + 5 L-tryptophanyl-tRNA(trp) + 7 L-tyrosyl-tRNA(tyr) + 15 L-valyl-tRNA(val) -> 801 ADP + apoA1 + 1061 H+ + 801 Pi + 23 tRNA(ala) + 17 tRNA(arg) + 5 tRNA(asn) + 16 tRNA(asp) + 19 tRNA(gln) + 30 tRNA(glu) + 11 tRNA(gly) + 6 tRNA(his) + 41 tRNA(leu) + 22 tRNA(lys) + 4 tRNA(met) + 8 tRNA(phe) + 10 tRNA(pro) + 16 tRNA(ser) + 12 tRNA(thr) + 5 tRNA(trp) + 7 tRNA(tyr) + 15 tRNA(val) | cytosol | 3.4.24.19 | BMP1 | - Closed in the default model.
MAR05167 | 315 ATP + 5 glycyl-tRNA(gly) + 316 H2O + 8 L-alanyl-tRNA(ala) + 3 L-asparaginyl-tRNA(asn) + 7 L-aspartyl-tRNA(asp) + 5 L-cysteinyl-tRNA(cys) + 5 L-glutaminyl-tRNA(gln) + 10 L-glutamyl-tRNA(glu) + L-histidyl-tRNA(his) + 4 L-isoleucyl-tRNA(ile) + 6 L-leucyl-tRNA(leu) + 12 L-lysyl-tRNA(lys) + 3 L-methionyl-tRNA(met) + 9 L-phenylalanyl-tRNA(phe) + 3 L-prolyl-tRNA(pro) + 7 L-seryl-tRNA(ser) + 4 L-threonyl-tRNA(thr) + L-tryptophanyl-tRNA(trp) + L-tyrosyl-tRNA(tyr) + 11 L-valyl-tRNA(val) -> 315 ADP + 415 H+ + 315 Pi + thioredoxin + 8 tRNA(ala) + 3 tRNA(asn) + 7 tRNA(asp) + 5 tRNA(cys) + 5 tRNA(gln) + 10 tRNA(glu) + 5 tRNA(gly) + tRNA(his) + 4 tRNA(ile) + 6 tRNA(leu) + 12 tRNA(lys) + 3 tRNA(met) + 9 tRNA(phe) + 3 tRNA(pro) + 7 tRNA(ser) + 4 tRNA(thr) + tRNA(trp) + tRNA(tyr) + 11 tRNA(val) | cytosol | - | - | 14702039, 15164053, 16097034, 1874447, 1998498, 2176490, 2785919, 3170595 Closed in the default model.
MAR05168 | 498 ATP + 10 glycyl-tRNA(gly) + 499 H2O + 11 L-alanyl-tRNA(ala) + 9 L-arginyl-tRNA(arg) + 4 L-asparaginyl-tRNA(asn) + 12 L-aspartyl-tRNA(asp) + 3 L-cysteinyl-tRNA(cys) + 10 L-glutaminyl-tRNA(gln) + 6 L-glutamyl-tRNA(glu) + 3 L-histidyl-tRNA(his) + 9 L-isoleucyl-tRNA(ile) + 15 L-leucyl-tRNA(leu) + 11 L-lysyl-tRNA(lys) + 4 L-methionyl-tRNA(met) + 6 L-phenylalanyl-tRNA(phe) + 12 L-prolyl-tRNA(pro) + 8 L-seryl-tRNA(ser) + 12 L-threonyl-tRNA(thr) + 2 L-tryptophanyl-tRNA(trp) + 2 L-tyrosyl-tRNA(tyr) + 17 L-valyl-tRNA(val) -> 498 ADP + 666 H+ + mitothioredoxin + 498 Pi + 11 tRNA(ala) + 9 tRNA(arg) + 4 tRNA(asn) + 12 tRNA(asp) + 3 tRNA(cys) + 10 tRNA(gln) + 6 tRNA(glu) + 10 tRNA(gly) + 3 tRNA(his) + 9 tRNA(ile) + 15 tRNA(leu) + 11 tRNA(lys) + 4 tRNA(met) + 6 tRNA(phe) + 12 tRNA(pro) + 8 tRNA(ser) + 12 tRNA(thr) + 2 tRNA(trp) + 2 tRNA(tyr) + 17 tRNA(val) | cytosol | - | - | 10591208, 12032145, 12080052, 15461802, 15489334, 16195549 Closed in the default model.
MAR05169 | 855 ATP + 21 glycyl-tRNA(gly) + 856 H2O + 21 L-alanyl-tRNA(ala) + 20 L-arginyl-tRNA(arg) + 11 L-asparaginyl-tRNA(asn) + 10 L-aspartyl-tRNA(asp) + 5 L-cysteinyl-tRNA(cys) + 17 L-glutaminyl-tRNA(gln) + 22 L-glutamyl-tRNA(glu) + 6 L-histidyl-tRNA(his) + 10 L-isoleucyl-tRNA(ile) + 31 L-leucyl-tRNA(leu) + 19 L-lysyl-tRNA(lys) + 12 L-methionyl-tRNA(met) + 6 L-phenylalanyl-tRNA(phe) + 12 L-prolyl-tRNA(pro) + 20 L-seryl-tRNA(ser) + 12 L-threonyl-tRNA(thr) + 5 L-tryptophanyl-tRNA(trp) + 4 L-tyrosyl-tRNA(tyr) + 21 L-valyl-tRNA(val) -> 855 ADP + 1147 H+ + 855 Pi + STAR + 21 tRNA(ala) + 20 tRNA(arg) + 11 tRNA(asn) + 10 tRNA(asp) + 5 tRNA(cys) + 17 tRNA(gln) + 22 tRNA(glu) + 21 tRNA(gly) + 6 tRNA(his) + 10 tRNA(ile) + 31 tRNA(leu) + 19 tRNA(lys) + 12 tRNA(met) + 6 tRNA(phe) + 12 tRNA(pro) + 20 tRNA(ser) + 12 tRNA(thr) + 5 tRNA(trp) + 4 tRNA(tyr) + 21 tRNA(val) | cytosol | - | - | - Closed in the default model.
MAR05170 | 579 ATP + 13 glycyl-tRNA(gly) + 580 H2O + 10 L-alanyl-tRNA(ala) + 4 L-arginyl-tRNA(arg) + 3 L-asparaginyl-tRNA(asn) + 9 L-aspartyl-tRNA(asp) + 8 L-cysteinyl-tRNA(cys) + 4 L-glutaminyl-tRNA(gln) + 11 L-glutamyl-tRNA(glu) + 3 L-histidyl-tRNA(his) + 12 L-isoleucyl-tRNA(ile) + 28 L-leucyl-tRNA(leu) + 11 L-lysyl-tRNA(lys) + 4 L-methionyl-tRNA(met) + 5 L-phenylalanyl-tRNA(phe) + 19 L-prolyl-tRNA(pro) + 20 L-seryl-tRNA(ser) + 10 L-threonyl-tRNA(thr) + 3 L-tryptophanyl-tRNA(trp) + 4 L-tyrosyl-tRNA(tyr) + 12 L-valyl-tRNA(val) -> 579 ADP + GM2A + 767 H+ + 579 Pi + 10 tRNA(ala) + 4 tRNA(arg) + 3 tRNA(asn) + 9 tRNA(asp) + 8 tRNA(cys) + 4 tRNA(gln) + 11 tRNA(glu) + 13 tRNA(gly) + 3 tRNA(his) + 12 tRNA(ile) + 28 tRNA(leu) + 11 tRNA(lys) + 4 tRNA(met) + 5 tRNA(phe) + 19 tRNA(pro) + 20 tRNA(ser) + 10 tRNA(thr) + 3 tRNA(trp) + 4 tRNA(tyr) + 12 tRNA(val) | cytosol | - | - | - Closed in the default model.
MAR05171 | 975 ATP + 28 glycyl-tRNA(gly) + 976 H2O + 38 L-alanyl-tRNA(ala) + 23 L-arginyl-tRNA(arg) + 5 L-asparaginyl-tRNA(asn) + 14 L-aspartyl-tRNA(asp) + 6 L-cysteinyl-tRNA(cys) + 7 L-glutaminyl-tRNA(gln) + 15 L-glutamyl-tRNA(glu) + 10 L-histidyl-tRNA(his) + 6 L-isoleucyl-tRNA(ile) + 37 L-leucyl-tRNA(leu) + 14 L-lysyl-tRNA(lys) + 14 L-methionyl-tRNA(met) + 10 L-phenylalanyl-tRNA(phe) + 26 L-prolyl-tRNA(pro) + 25 L-seryl-tRNA(ser) + 10 L-threonyl-tRNA(thr) + 3 L-tryptophanyl-tRNA(trp) + 14 L-tyrosyl-tRNA(tyr) + 20 L-valyl-tRNA(val) -> 975 ADP + apocytochrome-C + 1308 H+ + 975 Pi + 38 tRNA(ala) + 23 tRNA(arg) + 5 tRNA(asn) + 14 tRNA(asp) + 6 tRNA(cys) + 7 tRNA(gln) + 15 tRNA(glu) + 28 tRNA(gly) + 10 tRNA(his) + 6 tRNA(ile) + 37 tRNA(leu) + 14 tRNA(lys) + 14 tRNA(met) + 10 tRNA(phe) + 26 tRNA(pro) + 25 tRNA(ser) + 10 tRNA(thr) + 3 tRNA(trp) + 14 tRNA(tyr) + 20 tRNA(val) | cytosol | - | - | - Closed in the default model.
MAR05172 | 1050 ATP + 18 glycyl-tRNA(gly) + 1051 H2O + 22 L-alanyl-tRNA(ala) + 12 L-arginyl-tRNA(arg) + 12 L-asparaginyl-tRNA(asn) + 26 L-aspartyl-tRNA(asp) + 6 L-cysteinyl-tRNA(cys) + 14 L-glutaminyl-tRNA(gln) + 15 L-glutamyl-tRNA(glu) + 9 L-histidyl-tRNA(his) + 12 L-isoleucyl-tRNA(ile) + 39 L-leucyl-tRNA(leu) + 18 L-lysyl-tRNA(lys) + 8 L-methionyl-tRNA(met) + 20 L-phenylalanyl-tRNA(phe) + 15 L-prolyl-tRNA(pro) + 31 L-seryl-tRNA(ser) + 25 L-threonyl-tRNA(thr) + 7 L-tryptophanyl-tRNA(trp) + 13 L-tyrosyl-tRNA(tyr) + 28 L-valyl-tRNA(val) -> 1050 ADP + glycogenin + 1389 H+ + 1050 Pi + 22 tRNA(ala) + 12 tRNA(arg) + 12 tRNA(asn) + 26 tRNA(asp) + 6 tRNA(cys) + 14 tRNA(gln) + 15 tRNA(glu) + 18 tRNA(gly) + 9 tRNA(his) + 12 tRNA(ile) + 39 tRNA(leu) + 18 tRNA(lys) + 8 tRNA(met) + 20 tRNA(phe) + 15 tRNA(pro) + 31 tRNA(ser) + 25 tRNA(thr) + 7 tRNA(trp) + 13 tRNA(tyr) + 28 tRNA(val) | cytosol | - | - | 10395894, 10721716, 15489334, 8602861, 8661012 Closed in the default model.
MAR05174 | 1425 ATP + 32 glycyl-tRNA(gly) + 1426 H2O + 34 L-alanyl-tRNA(ala) + 22 L-arginyl-tRNA(arg) + 20 L-asparaginyl-tRNA(asn) + 22 L-aspartyl-tRNA(asp) + 10 L-cysteinyl-tRNA(cys) + 13 L-glutaminyl-tRNA(gln) + 31 L-glutamyl-tRNA(glu) + 16 L-histidyl-tRNA(his) + 25 L-isoleucyl-tRNA(ile) + 38 L-leucyl-tRNA(leu) + 35 L-lysyl-tRNA(lys) + 7 L-methionyl-tRNA(met) + 21 L-phenylalanyl-tRNA(phe) + 20 L-prolyl-tRNA(pro) + 43 L-seryl-tRNA(ser) + 25 L-threonyl-tRNA(thr) + 9 L-tryptophanyl-tRNA(trp) + 17 L-tyrosyl-tRNA(tyr) + 35 L-valyl-tRNA(val) -> 1425 ADP + 1904 H+ + LPL + 1425 Pi + 34 tRNA(ala) + 22 tRNA(arg) + 20 tRNA(asn) + 22 tRNA(asp) + 10 tRNA(cys) + 13 tRNA(gln) + 31 tRNA(glu) + 32 tRNA(gly) + 16 tRNA(his) + 25 tRNA(ile) + 38 tRNA(leu) + 35 tRNA(lys) + 7 tRNA(met) + 21 tRNA(phe) + 20 tRNA(pro) + 43 tRNA(ser) + 25 tRNA(thr) + 9 tRNA(trp) + 17 tRNA(tyr) + 35 tRNA(val) | cytosol | - | - | - Closed in the default model.
PROTEIN_BS | 0.6 alanine + 0.377 arginine + 0.2881 asparagine + 0.359 aspartate + 0.145 cysteine + 0.386 glutamate + 0.322 glutamine + 0.538 glycine + 0.143 histidine + 0.324 isoleucine + 0.564 leucine + 0.57 lysine + 0.138 methionine + 0.219 phenylalanine + 0.313 proline + 0.43 serine + 0.386 threonine + 0.044 tryptophan + 0.182 tyrosine + 0.416 valine -> [protein] | cytosol | - | - | -